One subsystem of Bradyrhizobium_japonicum_USDA_110_SEED_model (yw595/SEED), a genome-scale metabolic model of Bradyrhizobium diazoefficiens USDA 110: 6 reactions and 6 genes.

1. 2-Phospho-D-glycerate hydro-lyase, EC 4.2.1.11
   2-Phospho-D-glycerate <=> H2O + Phosphoenolpyruvate  (cytosol)
   Genes: peg.4794

2. D-Fructose-1,6-bisphosphate 1-phosphohydrolase, EC 3.1.3.11
   H2O + D-fructose-1,6-bisphosphate => Phosphate + H+ + D-fructose-6-phosphate  (cytosol)
   Genes: (peg.2581) or (peg.4363)

3. 2-Phospho-D-glycerate 2,3-phosphomutase, EC 5.4.2.4
   2-Phospho-D-glycerate <=> 3-Phosphoglycerate  (cytosol)
   Genes: peg.686

4. ATP:3-phospho-D-glycerate 1-phosphotransferase, EC 2.7.2.3
   ATP + H+ + 3-Phosphoglycerate <=> ADP + 1,3-Bisphospho-D-glycerate  (cytosol)
   Genes: peg.1522

5. D-Glyceraldehyde-3-phosphate:NAD+ oxidoreductase(phosphorylating), EC 1.2.1.13
   NAD + Phosphate + Glyceraldehyde3-phosphate <=> NADH + 1,3-Bisphospho-D-glycerate  (cytosol)
   Genes: peg.1523

6. D-Glyceraldehyde-3-phosphate:NADP+ oxidoreductase(phosphorylating), EC 1.2.1.12
   NADPH + 1,3-Bisphospho-D-glycerate => NADP + Phosphate + Glyceraldehyde3-phosphate  (cytosol)
   Genes: peg.1523

Subsystem: Glycolysis and Gluconeogenesis